Cardiolipin Biosynthesis CL(10:0/10:0/i-19:0/i-20:0) (SMP0175838, PW177530)

Organism: Homo sapiens
Category: Metabolite Pathway / Metabolic

Reactions among these elements:
1. Dihydroxyacetone phosphate + NADH => Glycerol 3-phosphate + NAD; catalyst: Glycerol-3-phosphate dehydrogenase [NAD(+)], cytoplasmic (GPD1)
2. Decanoyl-CoA + Glycerol 3-phosphate => Coenzyme A + LysoPA(10:0/0:0); catalyst: Glycerol-3-phosphate acyltransferase (GPAM), glycerol-3-phosphate acyltransferase
3. LysoPA(10:0/0:0) + Decanoyl-CoA => Coenzyme A + PA(10:0/10:0); catalyst: 1-Acyl-sn-glycerol-3-phosphate acyltransferase epsilon

Proteins:
Glycerol-3-phosphate dehydrogenase [NAD(+)], cytoplasmic (GPD1, P21695); 1-Acyl-sn-glycerol-3-phosphate acyltransferase epsilon (AGPAT5, Q9NUQ2); Phosphatidate cytidylyltransferase 2 (CDS2, O95674); CDP-diacylglycerol--glycerol-3-phosphate 3-phosphatidyltransferase, mitochondrial (PGS1, Q32NB8); Phosphatidylglycerophosphatase and protein-tyrosine phosphatase 1 (PTPMT1, Q8WUK0); Cardiolipin synthase (CRLS1, Q9UJA2); Glycerol-3-phosphate acyltransferase

Genes in the diagram:
GPAM

Metabolites:
CDP-DG(10:0/10:0); CDP-DG(i-19:0/i-20:0); Coenzyme A; Cytidine monophosphate; Cytidine triphosphate; Decanoyl-CoA; Dihydroxyacetone phosphate; Glycerol 3-phosphate; Hydrogen Ion; LysoPA(10:0/0:0); NAD; NADH; PA(10:0/10:0); PG(16:0/16:0); PGP(10:0/10:0); Phosphate; Pyrophosphate; Water

Description:
Cardiolipin (CL) is an important component of the inner mitochondrial membrane where it constitutes about 20% of the total lipid composition. It is essential for the optimal function of numerous enzymes that are involved in mitochondrial energy metabolism (Wikipedia). Cardiolipin biosynthesis occurs mainly in the mitochondria, but there also exists an alternative synthesis route for CDP-diacylglycerol that takes place in the endoplasmic reticulum. This second route may supplement this pathway. All membrane-localized enzymes are coloured dark green in the image. First, dihydroxyacetone phosphate (or glycerone phosphate) from glycolysis is used by the cytosolic enzyme glycerol-3-phosphate dehydrogenase [NAD(+)] to synthesize sn-glycerol 3-phosphate. Second, the mitochondrial outer membrane enzyme glycerol-3-phosphate acyltransferase esterifies an acyl-group to the sn-1 position of sn-glycerol 3-phosphate to form 1-acyl-sn-glycerol 3-phosphate (lysophosphatidic acid or LPA). Third, the enzyme 1-acyl-sn-glycerol-3-phosphate acyltransferase converts LPA into phosphatidic acid (PA or 1,2-diacyl-sn-glycerol 3-phosphate) by esterifying an acyl-group to the sn-2 position of the glycerol backbone. PA is then transferred to the inner mitochondrial membrane to continue cardiolipin synthesis. Fourth, magnesium-dependent phosphatidate cytidylyltransferase catalyzes the conversion of PA into CDP-diacylglycerol. Fifth, CDP-diacylglycerol--glycerol-3-phosphate 3-phosphatidyltransferase synthesizes phosphatidylglycerophosphate (PGP). Sixth, phosphatidylglycerophosphatase and protein-tyrosine phosphatase dephosphorylates PGP to form phosphatidylglycerol (PG). Last, cardiolipin synthase catalyzes the synthesis of cardiolipin by transferring a phosphatidyl group from a second CDP-diacylglycerol to PG. It requires a divalent metal cation cofactor.

References:
PMID 16678169, PMID 21173190, PMID 22409430, PMID 18238778, PMID 16460752, PMID 24549054, PMID 7772607, PMID 14702039, PMID 17974005